Organism: Saccharomyces cerevisiae S288C
Source: YMDB

Proteins:
Probable 1-acyl-sn-glycerol-3-phosphate acyltransferase (SLC1, YDL052C, P33333); Glycerol-3-phosphate O-acyltransferase 1 (GPT1, YBL011W, P32784); Glycerol-3-phosphate O-acyltransferase 2 (GPT2, YKR067W, P36148); Lysophospholipid acyltransferase (ALE1, YOR175C, Q08548); CDP-diacylglycerol--glycerol-3-phosphate 3-phosphatidyltransferase (PGS1, YCL004W, P25578); Phosphatidate cytidylyltransferase (CDS1, YBR029C, P38221); Cardiolipin synthase (CRD1, YDL142C, Q07560); Lipase 5 (TGL5, YOR081C, Q12043); Lipase 4 (TGL4, YKR089C, P36165); Phosphatidylglycerophosphatase GEP4, mitochondrial (GEP4, YHR100C, P38812); Taz1p (N1NWI7); Cld1p (N1P9W4); Mitochondrial distribution and morphology protein 35 (MDM35, YKL053C-A, O60200); Mitochondrial distribution and morphology protein 10 (MDM10, YAL010C, P18409); Maintenance of mitochondrial morphology protein 1 (MMM1, YLL006W, P41800); Mitochondrial distribution and morphology protein 34 (MDM34, YGL219C, P53083); Phosphatidate cytidylyltransferase, mitochondrial (TAM41, YGR046W, P53230); Protein UPS1, mitochondrial (UPS1, YLR193C, Q05776); Lysophosphatidic acid:oleoyl-CoA acyltransferase 1 (LOA1, YPR139C, Q06508); Mitochondrial distribution and morphology protein 12 (MDM12, YOL009C, Q92328)

Metabolites:
Coenzyme A; Glycerol 3-phosphate; Pyrophosphate; LPA(16:0/0:0); Cytidine triphosphate; Palmityl-CoA; Dihydroxyacetone phosphate; Cytidine monophosphate; NADPH; NADP; hexadec-2-enoyl-CoA; palmitoyl-CoA; hydron; water; phosphate; PA(16:0/16:1(9Z)); CL(12:0/14:1(9Z)/18:1(11Z)/20:0); 1-MLCL(0:0/16:0/16:0/16:0); 2-MLCL(16:0/16:0/16:0/0:0); CDP-DG(12:0/14:1(9Z)); CDP-DG(18:1(11Z)/20:0); PA(12:0/14:1(9Z)); PGP(16:0/16:0); PG(16:0/16:0); Glycerone phosphate

Reactions of these enzymes among the pathway's metabolites:
1. PA(12:0/14:1(9Z)) + Hydrogen Ion + Cytidine triphosphate => Pyrophosphate + CDP-DG(12:0/14:1(9Z)); enzyme: Phosphatidate cytidylyltransferase (CDS1), Phosphatidate cytidylyltransferase, mitochondrial (TAM41)
2. CDP-DG(12:0/14:1(9Z)) + Glycerol 3-phosphate => PGP(16:0/16:0) + Hydrogen Ion + Cytidine monophosphate; enzyme: CDP-diacylglycerol--glycerol-3-phosphate 3-phosphatidyltransferase (PGS1)
3. PGP(16:0/16:0) + water => phosphate + PG(16:0/16:0); enzyme: Phosphatidylglycerophosphatase GEP4, mitochondrial (GEP4)
4. PG(16:0/16:0) + CDP-DG(18:1(11Z)/20:0) => Cytidine monophosphate + Hydrogen Ion + CL(12:0/14:1(9Z)/18:1(11Z)/20:0); enzyme: Cardiolipin synthase (CRD1)
5. CL(12:0/14:1(9Z)/18:1(11Z)/20:0) => 1-MLCL(0:0/16:0/16:0/16:0); enzyme: Cld1p (N1P9W4)
6. 2-MLCL(16:0/16:0/16:0/0:0) => CL(12:0/14:1(9Z)/18:1(11Z)/20:0); enzyme: Taz1p (N1NWI7)

Pathway: Cardiolipin Biosynthesis CL(12:0/14:1(9Z)/18:1(11Z)/20:0) (PW006716)